AGORA2 Streptococcus sanguinis SK1087: Glycolysis/gluconeogenesis
Organism: Streptococcus sanguinis SK1087
33 reactions and 48 genes.

1. 6-phospho-beta-glucosidase, EC 3.2.1.86
   H2O + Salicin 6-phosphate → 2-(Hydroxymethyl)phenol + D-Glucose 6-phosphate  (cytosol)
   Genes: HMPREF9397_RS04465 or WP_002896545.1 or HMPREF9397_RS04390 or WP_032913003.1
   MetaNetX MNXR68225

2. alpha-D-Glucose 6-phosphate ketol-isomerase, EC 5.3.1.9
   D-Glucose 6-phosphate ⇌ beta-D-glucose 6-phosphate  (cytosol)
   Genes: WP_002917809.1 or HMPREF9397_RS00855
   MetaNetX MNXR69084

3. beta-D-Glucose 6-phosphate ketol-isomerase, EC 5.3.1.9
   beta-D-glucose 6-phosphate ⇌ D-Fructose 6-phosphate  (cytosol)
   Genes: HMPREF9397_RS00855 or WP_002917809.1
   MetaNetX MNXR82946

4. Phosphofructokinase, EC 2.7.1.11
   ATP + D-Fructose 6-phosphate → ADP + D-Fructose 1,6-bisphosphate + H+  (cytosol)
   Genes: 888824.3.950_22.peg
   MetaNetX MNXR102507

5. Fructose-Bisphosphate Aldolase, EC 4.1.2.13
   D-Fructose 1,6-bisphosphate ⇌ Dihydroxyacetone phosphate + Glyceraldehyde 3-phosphate  (cytosol)
   Genes: 888824.3.1929_5.peg
   Rhea 14732; KEGG R01068; MetaNetX MNXR99459

6. Triose-Phosphate Isomerase, EC 5.3.1.1
   Dihydroxyacetone phosphate ⇌ Glyceraldehyde 3-phosphate  (cytosol)
   Genes: 888824.3.926_45.peg
   KEGG R01015; MetaNetX MNXR104918

7. glyceraldehyde-3-phosphate dehydrogenase (NADP+) irreversible
   Glyceraldehyde 3-phosphate + H2O + NADP+ → 3-Phospho-D-glycerate + 2 H+ + NADPH  (cytosol)
   Genes: HMPREF9397_RS06165

8. Phosphoglycerate Kinase, EC 2.7.2.3
   3-Phospho-D-glycerate + ATP ⇌ 3-Phospho-D-glyceroyl phosphate + ADP  (cytosol)
   Genes: 888824.3.1472_30.peg
   Rhea 14804; KEGG R01512; MetaNetX MNXR102538

9. Glyceraldehyde-3-Phosphate Dehydrogenase, EC 1.2.1.12, 1.2.1.59
   Glyceraldehyde 3-phosphate + NAD+ + phosphate ⇌ 3-Phospho-D-glyceroyl phosphate + H+ + NADH  (cytosol)
   Genes: 888824.3.2041_11.peg
   Rhea 10303; KEGG R01061; MetaNetX MNXR100040

10. D-Glyceraldehyde-3-phosphate:NADP+ oxidoreductase(phosphorylating), EC 1.2.1.13, 1.2.1.59
   Glyceraldehyde 3-phosphate + NADP+ + phosphate ⇌ 3-Phospho-D-glyceroyl phosphate + H+ + NADPH  (cytosol)
   Genes: 888824.3.1026_12.peg
   MetaNetX MNXR50925

11. Phosphoglycerate Mutase, EC 5.4.2.1, 5.4.2.11, 5.4.2.12
   D-Glycerate 2-phosphate ⇌ 3-Phospho-D-glycerate  (cytosol)
   Genes: 888824.3.1096_33.peg
   Rhea 15904; KEGG R01518; MetaNetX MNXR102547

12. Fructose-Bisphosphatase, EC 3.1.3.11
   D-Fructose 1,6-bisphosphate + H2O → D-Fructose 6-phosphate + phosphate  (cytosol)
   Genes: 888824.3.747_9.peg
   MetaNetX MNXR99465

13. Glucose-6-Phosphate Isomerase, EC 5.3.1.9
   D-Glucose 6-phosphate ⇌ D-Fructose 6-phosphate  (cytosol)
   Genes: 888824.3.2122_27.peg
   MetaNetX MNXR102535

14. Phosphoglucomutase, EC 5.4.2.2, 5.4.2.5, 5.4.2.8
   D-Glucose 1-phosphate ⇌ D-Glucose 6-phosphate  (cytosol)
   Genes: WP_002918979.1 or HMPREF9397_RS08095
   KEGG R08639; MetaNetX MNXR102548

15. Salicin 6 phosphate glucohydrolase, EC 3.2.1.86
   H2O + Salicin 6-phosphate → 2-(Hydroxymethyl)phenol + beta-D-glucose 6-phosphate  (cytosol)
   Genes: (WP_032913003.1 or HMPREF9397_RS04465 or WP_002896545.1 or HMPREF9397_RS04390) or (HMPREF9397_RS04465 or WP_002896545.1 or HMPREF9397_RS04390 or WP_032913003.1)
   MetaNetX MNXR54928

16. Arbutin 6-phosphate glucohydrolase, EC 3.2.1.86
   Arbutin 6-phosphate + H2O → D-Glucose 6-phosphate + Hydroquinone  (cytosol)
   Genes: WP_032913003.1 or HMPREF9397_RS04465 or HMPREF9397_RS04390 or WP_002896545.1
   MetaNetX MNXR80352

17. Arbutin 6-phosphate glucohydrolase, EC 3.2.1.86
   Arbutin 6-phosphate + H2O → beta-D-glucose 6-phosphate + Hydroquinone  (cytosol)
   Genes: (WP_032913003.1 or HMPREF9397_RS04390 or WP_002896545.1 or HMPREF9397_RS04465) or (HMPREF9397_RS04465 or HMPREF9397_RS04390 or WP_002896545.1 or WP_032913003.1)
   MetaNetX MNXR79708

18. Acetyl Coenzyme A Synthetase, EC 6.2.1.1
   Acetate + ATP + CoA → Acetyl-CoA + AMP + Diphosphate  (cytosol)
   Rhea 23179; KEGG R00235; MetaNetX MNXR95413

19. pyruvate dehydrogenase (dihydrolipoamide) reversible, EC 2.3.1.12
   S-Acetyldihydrolipoamide + CoA ⇌ Acetyl-CoA + dihydrolipoamide  (cytosol)
   Genes: HMPREF9397_RS07950
   MetaNetX MNXR55828

20. pyruvate dehydrogenase (dihydrolipoamide dehydrogenase), EC 1.8.1.4
   dihydrolipoamide + NAD+ → H+ + lipoamide + NADH  (cytosol)
   Genes: HMPREF9397_RS07945 or HMPREF9397_RS06390
   MetaNetX MNXR55548

21. alcohol dehydrogenase (ethanol), EC 1.1.1.1, 1.1.1.71
   Ethanol + NAD+ ⇌ Acetaldehyde + H+ + NADH  (cytosol)
   Genes: (HMPREF9397_RS02135 or HMPREF9397_RS05035 or HMPREF9397_RS00375 or HMPREF9397_RS06910 or WP_002919547.1) or (HMPREF9397_RS02135 or HMPREF9397_RS05035 or HMPREF9397_RS06910 or WP_002919547.1 or HMPREF9397_RS00375)
   Rhea 25293; KEGG R00754; MetaNetX MNXR95725

22. 6-phospho-beta-glucosidase, EC 3.2.1.86
   6-Phospho-beta-D-glucosyl-(1,4)-D-glucose + H2O → D-Glucose 6-phosphate + D-glucose  (cytosol)
   Genes: (WP_032913003.1 or HMPREF9397_RS04465 or WP_002896545.1 or HMPREF9397_RS04390) or (HMPREF9397_RS04390 or WP_002896545.1 or HMPREF9397_RS04465 or WP_032913003.1)
   MetaNetX MNXR93692

23. aldose 1-epimerase (glucose), reversible, EC 5.1.3.3
   beta D-glucose ⇌ D-glucose  (cytosol)
   Genes: WP_002918408.1 or HMPREF9397_RS00335
   MetaNetX MNXR93728

24. Hexokinase (D-Glucose:ATP), EC 2.7.1.1, 2.7.1.2
   ATP + D-glucose → ADP + D-Glucose 6-phosphate + H+  (cytosol)
   Genes: HMPREF9397_RS07645 or WP_002919069.1
   Rhea 17828; KEGG R00299; MetaNetX MNXR100612

25. Enolase, EC 4.2.1.11
   D-Glycerate 2-phosphate ⇌ H2O + Phosphoenolpyruvate  (cytosol)
   Genes: 888824.3.900_3.peg
   Rhea 10167; KEGG R00658; MetaNetX MNXR97932

26. Pyruvate Kinase, EC 2.7.1.40
   ADP + H+ + Phosphoenolpyruvate → ATP + Pyruvate  (cytosol)
   Genes: 888824.3.949_36.peg
   Rhea 18160; KEGG R00200; MetaNetX MNXR103371

27. L-Lactate Dehydrogenase, EC 1.1.1.27
   L-lactate + NAD+ ⇌ H+ + NADH + Pyruvate  (cytosol)
   Genes: (DQM63_RS05915 or HMPREF9397_RS08180) or (DQM63_RS05915 or HMPREF9397_RS08180)
   Rhea 23447; KEGG R00703; MetaNetX MNXR101040

28. Pyruvate,phosphate dikinase., EC 2.7.9.1
   ATP + phosphate + Pyruvate → AMP + H+ + Phosphoenolpyruvate + Diphosphate  (cytosol)
   Genes: WP_002919112.1 or HMPREF9397_RS07465
   MetaNetX MNXR4389

29. phosphoenolpyruvate synthase, EC 2.7.9.2
   ATP + H2O + Pyruvate → AMP + 2 H+ + Phosphoenolpyruvate + phosphate  (cytosol)
   Genes: WP_002919148.1 or WP_002919154.1
   MetaNetX MNXR4414

30. fructose-1-phosphate kinase, EC 2.7.1.56
   ATP + D-Fructose 1-phosphate → ADP + D-Fructose 1,6-bisphosphate + H+  (cytosol)
   Genes: ((WP_002918538.1 or HMPREF9397_RS10420) and (WP_002919078.1 or HMPREF9397_RS07600)) or (HMPREF9397_RS07265 or WP_002919159.1)
   MetaNetX MNXR2301

31. glucose-1-phosphate adenylyltransferase, EC 2.7.7.27
   ATP + D-Glucose 1-phosphate + H+ → ADP alpha-D-glucoside(2-) + Diphosphate  (cytosol)
   Genes: (HMPREF9397_RS06175 or WP_002919366.1) and HMPREF9397_RS06180
   MetaNetX MNXR33815

32. ATPD-glucose 6-phosphotransferase, EC 2.7.1.1
   ATP + beta D-glucose → ADP + beta-D-glucose 6-phosphate + H+  (cytosol)
   Genes: WP_002919069.1 or HMPREF9397_RS07645
   MetaNetX MNXR5673

33. Phosphofructokinase, EC 2.7.1.11
   ATP + D-Tagatose 6-phosphate → ADP + H+ + D-Tagatose 1,6-biphosphate  (cytosol)
   Genes: ((HMPREF9397_RS07600 or WP_002919078.1) and (HMPREF9397_RS10420 or WP_002918538.1)) or HMPREF9397_RS06540 or (HMPREF9397_RS07265 or WP_002919159.1)
   MetaNetX MNXR4173